blankName (saracardoso/Metabolic_Models): Glycerolipid metabolism
Organism: Homo sapiens
74 reactions and 66 genes.

1. MAR00453, EC 1.1.1.1, 1.1.1.2, 1.1.1.21, 1.1.1.72
   glyceraldehyde + H+ + NADPH → glycerol + NADP+  (cytosol)
   Genes: AKR1B1 or AKR1A1 or ADH6 or ADH1A or ADH7 or ADH1B or ADH5 or AKR1B10 or ADH4 or ADH1C
   Evidence: PMID 11716357, 6753936, 6815419, 8916913, 9693960
   KEGG R01041; MetaNetX MNXR95711 Closed in the default model.

2. MAR00456, EC 1.2.1.3
   glyceraldehyde + H2O + NAD+ → glycerate + 2 H+ + NADH  (cytosol)
   Genes: ALDH3A2 or ALDH2 or ALDH1B1 or ALDH9A1 or ALDH7A1
   Evidence: PMID 12705826, 170276, 6189823, 6285247, 8155713
   KEGG R01752; MetaNetX MNXR100310 Closed in the default model.

3. MAR00458, EC 1.1.1.1, 1.1.1.2, 1.1.1.21, 1.1.1.72
   glycerol + NADP+ → glyceraldehyde + H+ + NADPH  (mitochondria)
   Genes: AKR1B1 or AKR1A1 or ADH6 or ADH1A or ADH7 or ADH1B or ADH5 or AKR1B10 or ADH4 or ADH1C
   Evidence: PMID 11716357, 6753936, 6815419, 8916913, 9693960
   KEGG R01041; MetaNetX MNXR95711

4. MAR00459, EC 1.2.1.3
   glyceraldehyde + H2O + NAD+ → glycerate + 2 H+ + NADH  (mitochondria)
   Genes: ALDH3A2 or ALDH2 or ALDH1B1 or ALDH9A1 or ALDH7A1
   Evidence: PMID 12705826, 170276, 6189823, 6285247, 8155713
   KEGG R01752; MetaNetX MNXR100310

5. MAR00486, EC 2.3.1.15
   lauroyl-CoA + sn-glycerol-3-phosphate → 1-acylglycerol-3P-laur + CoA  (cytosol)
   Genes: GPAM or GPAT3 or GPAT4 or GPAT2
   Evidence: PMID 12573444, 17170135, 17389595

6. MAR00487, EC 2.3.1.15
   sn-glycerol-3-phosphate + tridecanoyl-CoA → 1-acylglycerol-3P-tridec + CoA  (cytosol)
   Genes: GPAM or GPAT3 or GPAT4 or GPAT2
   Evidence: PMID 12573444, 17170135, 17389595

7. MAR00488, EC 2.3.1.15
   myristoyl-CoA + sn-glycerol-3-phosphate → 1-acylglycerol-3P-myrist + CoA  (cytosol)
   Genes: GPAM or GPAT3 or GPAT4 or GPAT2
   Evidence: PMID 12573444, 17170135, 17389595

8. MAR00489, EC 2.3.1.15
   (9E)-tetradecenoyl-CoA + sn-glycerol-3-phosphate → 1-acylglycerol-3P-9-tetrade + CoA  (cytosol)
   Genes: GPAM or GPAT3 or GPAT4 or GPAT2
   Evidence: PMID 12573444, 17170135, 17389595

9. MAR00490, EC 2.3.1.15
   (7Z)-tetradecenoyl-CoA + sn-glycerol-3-phosphate → 1-acylglycerol-3P-7-tetrade + CoA  (cytosol)
   Genes: GPAM or GPAT3 or GPAT4 or GPAT2
   Evidence: PMID 12573444, 17170135, 17389595

10. MAR00491, EC 2.3.1.15
   5-tetradecenoyl-CoA + sn-glycerol-3-phosphate → 1-acylglycerol-3P-5-tetrade + CoA  (cytosol)
   Genes: GPAM or GPAT3 or GPAT4 or GPAT2
   Evidence: PMID 12573444, 17170135, 17389595

11. MAR00492, EC 2.3.1.15
   pentadecanoyl-CoA + sn-glycerol-3-phosphate → 1-acylglycerol-3P-pentade + CoA  (cytosol)
   Genes: GPAM or GPAT3 or GPAT4 or GPAT2
   Evidence: PMID 12573444, 17170135, 17389595

12. MAR00493, EC 2.3.1.15
   palmitoyl-CoA + sn-glycerol-3-phosphate → 1-acylglycerol-3P-palm + CoA  (cytosol)
   Genes: GPAM or GPAT3 or GPAT4 or GPAT2
   Evidence: PMID 12573444, 17170135, 17389595

13. MAR00494, EC 2.3.1.15
   palmitoleoyl-CoA + sn-glycerol-3-phosphate → 1-acylglycerol-3P-palmn + CoA  (cytosol)
   Genes: GPAM or GPAT3 or GPAT4 or GPAT2
   Evidence: PMID 12573444, 17170135, 17389595 Closed in the default model.

14. MAR00495, EC 2.3.1.15
   7-hexadecenoyl-CoA + sn-glycerol-3-phosphate → 1-acylglycerol-3P-7-hexade + CoA  (cytosol)
   Genes: GPAM or GPAT3 or GPAT4 or GPAT2
   Evidence: PMID 12573444, 17170135, 17389595

15. MAR00496, EC 2.3.1.15
   heptadecanoyl-CoA + sn-glycerol-3-phosphate → 1-acylglycerol-3P-heptade + CoA  (cytosol)
   Genes: GPAM or GPAT3 or GPAT4 or GPAT2
   Evidence: PMID 12573444, 17170135, 17389595

16. MAR00497, EC 2.3.1.15
   (10Z)-heptadecenoyl-CoA + sn-glycerol-3-phosphate → 1-acylglycerol-3P-10-heptade + CoA  (cytosol)
   Genes: GPAM or GPAT3 or GPAT4 or GPAT2
   Evidence: PMID 12573444, 17170135, 17389595

17. MAR00498, EC 2.3.1.15
   9-heptadecenoyl-CoA + sn-glycerol-3-phosphate → 1-acylglycerol-3P-9-heptade + CoA  (cytosol)
   Genes: GPAM or GPAT3 or GPAT4 or GPAT2
   Evidence: PMID 12573444, 17170135, 17389595

18. MAR00499, EC 2.3.1.15
   sn-glycerol-3-phosphate + stearoyl-CoA → 1-acylglycerol-3P-stea + CoA  (cytosol)
   Genes: GPAM or GPAT3 or GPAT4 or GPAT2
   Evidence: PMID 12573444, 17170135, 17389595

19. MAR00500, EC 2.3.1.15
   (13Z)-octadecenoyl-CoA + sn-glycerol-3-phosphate → 1-acylglycerol-3P-13-octade + CoA  (cytosol)
   Genes: GPAM or GPAT3 or GPAT4 or GPAT2
   Evidence: PMID 12573444, 17170135, 17389595

20. MAR00501, EC 2.3.1.15
   cis-vaccenoyl-CoA + sn-glycerol-3-phosphate → 1-acylglycerol-3P-cis-vac + CoA  (cytosol)
   Genes: GPAM or GPAT3 or GPAT4 or GPAT2
   Evidence: PMID 12573444, 17170135, 17389595

21. MAR00502, EC 2.3.1.15
   oleoyl-CoA + sn-glycerol-3-phosphate → 1-acylglycerol-3P-ol + CoA  (cytosol)
   Genes: GPAM or GPAT3 or GPAT4 or GPAT2
   Evidence: PMID 12573444, 17170135, 17389595

22. MAR00503, EC 2.3.1.15
   (9E)-octadecenoyl-CoA + sn-glycerol-3-phosphate → 1-acylglycerol-3P-9-octade + CoA  (cytosol)
   Genes: GPAM or GPAT3 or GPAT4 or GPAT2
   Evidence: PMID 12573444, 17170135, 17389595

23. MAR00504, EC 2.3.1.15
   (7Z)-octadecenoyl-CoA + sn-glycerol-3-phosphate → 1-acylglycerol-3P-7-octade + CoA  (cytosol)
   Genes: GPAM or GPAT3 or GPAT4 or GPAT2
   Evidence: PMID 12573444, 17170135, 17389595

24. MAR00505, EC 2.3.1.15
   (6Z,9Z)-octadecadienoyl-CoA + sn-glycerol-3-phosphate → 1-acylglycerol-3P-6,9-octa + CoA  (cytosol)
   Genes: GPAM or GPAT3 or GPAT4 or GPAT2
   Evidence: PMID 12573444, 17170135, 17389595

25. MAR00506, EC 2.3.1.15
   nonadecanoyl-CoA + sn-glycerol-3-phosphate → 1-acylglycerol-3P-nanode + CoA  (cytosol)
   Genes: GPAM or GPAT3 or GPAT4 or GPAT2

26. MAR00507, EC 2.3.1.15
   eicosanoyl-CoA + sn-glycerol-3-phosphate → 1-acylglycerol-3P-eico + CoA  (cytosol)
   Genes: GPAM or GPAT3 or GPAT4 or GPAT2
   Evidence: PMID 12573444, 17170135, 17389595

27. MAR00508, EC 2.3.1.15
   (13Z)-eicosenoyl-CoA + sn-glycerol-3-phosphate → 1-acylglycerol-3P-13-eicose + CoA  (cytosol)
   Genes: GPAM or GPAT3 or GPAT4 or GPAT2
   Evidence: PMID 12573444, 17170135, 17389595

28. MAR00509, EC 2.3.1.15
   (11Z)-eicosenoyl-CoA + sn-glycerol-3-phosphate → 1-acylglycerol-3P-11-eico + CoA  (cytosol)
   Genes: GPAM or GPAT3 or GPAT4 or GPAT2
   Evidence: PMID 12573444, 17170135, 17389595

29. MAR00510, EC 2.3.1.15
   9-eicosenoyl-CoA + sn-glycerol-3-phosphate → 1-acylglycerol-3P-9-eicose + CoA  (cytosol)
   Genes: GPAM or GPAT3 or GPAT4 or GPAT2
   Evidence: PMID 12573444, 17170135, 17389595

30. MAR00511, EC 2.3.1.15
   (8Z,11Z)-eicosadienoyl-CoA + sn-glycerol-3-phosphate → 1-acylglycerol-3P-8,11-eico + CoA  (cytosol)
   Genes: GPAM or GPAT3 or GPAT4 or GPAT2
   Evidence: PMID 12573444, 17170135, 17389595

31. MAR00512, EC 2.3.1.15
   (5Z,8Z,11Z)-eicosatrienoyl-CoA + sn-glycerol-3-phosphate → 1-acylglycerol-3P-5,8,11-eico + CoA  (cytosol)
   Genes: GPAM or GPAT3 or GPAT4 or GPAT2
   Evidence: PMID 12573444, 17170135, 17389595

32. MAR00513, EC 2.3.1.15
   heneicosanoyl-CoA + sn-glycerol-3-phosphate → 1-acylglycerol-3P-heneico + CoA  (cytosol)
   Genes: GPAM or GPAT3 or GPAT4 or GPAT2

33. MAR00514, EC 2.3.1.15
   docosanoyl-CoA + sn-glycerol-3-phosphate → 1-acylglycerol-3P-docosa + CoA  (cytosol)
   Genes: GPAM or GPAT3 or GPAT4 or GPAT2
   Evidence: PMID 12573444, 17170135, 17389595

34. MAR00515, EC 2.3.1.15
   (13Z)-docosenoyl-CoA + sn-glycerol-3-phosphate → 1-acylglycerol-3P-13-docose + CoA  (cytosol)
   Genes: GPAM or GPAT3 or GPAT4 or GPAT2
   Evidence: PMID 12573444, 17170135, 17389595

35. MAR00516, EC 2.3.1.15
   (11Z)-docosenoyl-CoA + sn-glycerol-3-phosphate → 1-acylglycerol-3P-11-docose + CoA  (cytosol)
   Genes: GPAM or GPAT3 or GPAT4 or GPAT2
   Evidence: PMID 12573444, 17170135, 17389595

36. MAR00517, EC 2.3.1.15
   sn-glycerol-3-phosphate + tricosanoyl-CoA → 1-acylglycerol-3P-trico + CoA  (cytosol)
   Genes: GPAM or GPAT3 or GPAT4 or GPAT2
   Evidence: PMID 12573444, 17170135, 17389595

37. MAR00518, EC 2.3.1.15
   sn-glycerol-3-phosphate + tetracosanoyl-CoA → 1-acylglycerol-3P-tetraco + CoA  (cytosol)
   Genes: GPAM or GPAT3 or GPAT4 or GPAT2
   Evidence: PMID 12573444, 17170135, 17389595

38. MAR00519, EC 2.3.1.15
   (15Z)-tetracosenoyl-CoA + sn-glycerol-3-phosphate → 1-acylglycerol-3P-15-tetra + CoA  (cytosol)
   Genes: GPAM or GPAT3 or GPAT4 or GPAT2
   Evidence: PMID 12573444, 17170135, 17389595

39. MAR00520, EC 2.3.1.15
   hexacosanoyl-CoA + sn-glycerol-3-phosphate → 1-acylglycerol-3P-hexacosa + CoA  (cytosol)
   Genes: GPAM or GPAT3 or GPAT4 or GPAT2
   Evidence: PMID 12573444, 17170135, 17389595

40. MAR00521, EC 2.3.1.15
   hexacosenoyl-CoA + sn-glycerol-3-phosphate → 1-acylglycerol-3P-hexecose + CoA  (cytosol)
   Genes: GPAM or GPAT3 or GPAT4 or GPAT2
   Evidence: PMID 12573444, 17170135, 17389595

41. MAR00522, EC 2.3.1.15
   linolenoyl-CoA + sn-glycerol-3-phosphate → 1-acylglycerol-3P-linolen + CoA  (cytosol)
   Genes: GPAM or GPAT3 or GPAT4 or GPAT2
   Evidence: PMID 12573444, 17170135, 17389595

42. MAR00523, EC 2.3.1.15
   (6Z,9Z,12Z,15Z)-octadecatetraenoyl-CoA + sn-glycerol-3-phosphate → 1-acylglycerol-3P-6,9,12,15-octa + CoA  (cytosol)
   Genes: GPAM or GPAT3 or GPAT4 or GPAT2
   Evidence: PMID 12573444, 17170135, 17389595

43. MAR00524, EC 2.3.1.15
   (8Z,11Z,14Z,17Z)-eicosatetraenoyl-CoA + sn-glycerol-3-phosphate → 1-acylglycerol-3P-8,11,14,17-eico + CoA  (cytosol)
   Genes: GPAM or GPAT3 or GPAT4 or GPAT2
   Evidence: PMID 12573444, 17170135, 17389595

44. MAR00525, EC 2.3.1.15
   (5Z,8Z,11Z,14Z,17Z)-eicosapentaenoyl-CoA + sn-glycerol-3-phosphate → 1-acylglycerol-3P-5,8,11,14,17-eico + CoA  (cytosol)
   Genes: GPAM or GPAT3 or GPAT4 or GPAT2
   Evidence: PMID 12573444, 17170135, 17389595

45. MAR00526, EC 2.3.1.15
   (7Z,10Z,13Z,16Z,19Z)-docosapentaenoyl-CoA + sn-glycerol-3-phosphate → 1-acylglycerol-3P-7,10,13,16,19-docosa + CoA  (cytosol)
   Genes: GPAM or GPAT3 or GPAT4 or GPAT2
   Evidence: PMID 12573444, 17170135, 17389595

46. MAR00527, EC 2.3.1.15
   (9Z,12Z,15Z,18Z,21Z)-tetracosapentaenoyl-CoA + sn-glycerol-3-phosphate → 1-acylglycerol-3P-9,12,15,18,21-tetra + CoA  (cytosol)
   Genes: GPAM or GPAT3 or GPAT4 or GPAT2
   Evidence: PMID 12573444, 17170135, 17389595

47. MAR00528, EC 2.3.1.15
   (6Z,9Z,12Z,15Z,18Z,21Z)-tetracosahexaenoyl-CoA + sn-glycerol-3-phosphate → 1-acylglycerol-3P-6,9,12,15,18,21-tetra + CoA  (cytosol)
   Genes: GPAM or GPAT3 or GPAT4 or GPAT2
   Evidence: PMID 12573444, 17170135, 17389595

48. MAR00529, EC 2.3.1.15
   (4Z,7Z,10Z,13Z,16Z,19Z)-docosahexaenoyl-CoA + sn-glycerol-3-phosphate → 1-acylglycerol-3P-4,7,10,13,16,19-doco + CoA  (cytosol)
   Genes: GPAM or GPAT3 or GPAT4 or GPAT2
   Evidence: PMID 12573444, 17170135, 17389595

49. MAR00530, EC 2.3.1.15
   (11Z,14Z,17Z)-eicosatrienoyl-CoA + sn-glycerol-3-phosphate → 1-acylglycerol-3P-11,14,17-eico + CoA  (cytosol)
   Genes: GPAM or GPAT3 or GPAT4 or GPAT2
   Evidence: PMID 12573444, 17170135, 17389595

50. MAR00531, EC 2.3.1.15
   13,16,19-docosatrienoyl-CoA + sn-glycerol-3-phosphate → 1-acylglycerol-3P-13,16,19-doco + CoA  (cytosol)
   Genes: GPAM or GPAT3 or GPAT4 or GPAT2
   Evidence: PMID 12573444, 17170135, 17389595

51. MAR00532, EC 2.3.1.15
   10,13,16,19-docosatetraenoyl-CoA + sn-glycerol-3-phosphate → 1-acylglycerol-3P-10,13,16,19-doco + CoA  (cytosol)
   Genes: GPAM or GPAT3 or GPAT4 or GPAT2
   Evidence: PMID 12573444, 17170135, 17389595

52. MAR00533, EC 2.3.1.15
   12,15,18,21-tetracosatetraenoyl-CoA + sn-glycerol-3-phosphate → 1-acylglycerol-3P-12,15,18,21-tetra + CoA  (cytosol)
   Genes: GPAM or GPAT3 or GPAT4 or GPAT2
   Evidence: PMID 12573444, 17170135, 17389595

53. MAR00534, EC 2.3.1.15
   linoleoyl-CoA + sn-glycerol-3-phosphate → 1-acylglycerol-3P-lin + CoA  (cytosol)
   Genes: GPAM or GPAT3 or GPAT4 or GPAT2
   Evidence: PMID 12573444, 17170135, 17389595

54. MAR00535, EC 2.3.1.15
   gamma-linolenoyl-CoA + sn-glycerol-3-phosphate → 1-acylglycerol-3P-gamma-lin + CoA  (cytosol)
   Genes: GPAM or GPAT3 or GPAT4 or GPAT2
   Evidence: PMID 12573444, 17170135, 17389595

55. MAR00536, EC 2.3.1.15
   dihomo-gamma-linolenoyl-CoA + sn-glycerol-3-phosphate → 1-acylglycerol-3P-dihomo-gamma + CoA  (cytosol)
   Genes: GPAM or GPAT3 or GPAT4 or GPAT2
   Evidence: PMID 12573444, 17170135, 17389595

56. MAR00537, EC 2.3.1.15
   arachidonyl-CoA + sn-glycerol-3-phosphate → 1-acylglycerol-3P-arach + CoA  (cytosol)
   Genes: GPAM or GPAT3 or GPAT4 or GPAT2
   Evidence: PMID 12573444, 17170135, 17389595

57. MAR00538, EC 2.3.1.15
   (7Z,10Z,13Z,16Z)-docosatetraenoyl-CoA + sn-glycerol-3-phosphate → 1-acylglycerol-3P-7,10,13,16-docosa + CoA  (cytosol)
   Genes: GPAM or GPAT3 or GPAT4 or GPAT2
   Evidence: PMID 12573444, 17170135, 17389595

58. MAR00539, EC 2.3.1.15
   (9Z,12Z,15Z,18Z)-tetracosatetraenoyl-CoA + sn-glycerol-3-phosphate → 1-acylglycerol-3P-9,12,15,18-tetraco + CoA  (cytosol)
   Genes: GPAM or GPAT3 or GPAT4 or GPAT2
   Evidence: PMID 12573444, 17170135, 17389595

59. MAR00540, EC 2.3.1.15
   (6Z,9Z,12Z,15Z,18Z)-tetracosapentaenoyl-CoA + sn-glycerol-3-phosphate → 1-acylglycerol-3P-6,9,12,15,18-tetraco + CoA  (cytosol)
   Genes: GPAM or GPAT3 or GPAT4 or GPAT2
   Evidence: PMID 12573444, 17170135, 17389595

60. MAR00541, EC 2.3.1.15
   (4Z,7Z,10Z,13Z,16Z)-docosapentaenoyl-CoA + sn-glycerol-3-phosphate → 1-acylglycerol-3P-4,7,10,13,16-docosa + CoA  (cytosol)
   Genes: GPAM or GPAT3 or GPAT4 or GPAT2
   Evidence: PMID 12573444, 17170135, 17389595

61. MAR00542, EC 2.3.1.15
   (11Z,14Z)-eicosadienoyl-CoA + sn-glycerol-3-phosphate → 1-acylglycerol-3P-11,14-eicosa + CoA  (cytosol)
   Genes: GPAM or GPAT3 or GPAT4 or GPAT2
   Evidence: PMID 12573444, 17170135, 17389595

62. MAR00543, EC 2.3.1.15
   (13Z,16Z)-docosadienoyl-CoA + sn-glycerol-3-phosphate → 1-acylglycerol-3P-13,16-docosa + CoA  (cytosol)
   Genes: GPAM or GPAT3 or GPAT4 or GPAT2
   Evidence: PMID 12573444, 17170135, 17389595

63. MAR00544, EC 2.3.1.15
   10,13,16-docosatrienoyl-CoA + sn-glycerol-3-phosphate → 1-acylglycerol-3P-10,13,16-docosa + CoA  (cytosol)
   Genes: GPAM or GPAT3 or GPAT4 or GPAT2
   Evidence: PMID 12573444, 17170135, 17389595

64. MAR00673, EC 2.7.1.94
   1-acylglycerol-LD-TG1 pool + ATP → ADP + H+ + 1-acylglycerol-3P pool  (cytosol)
   Genes: AGK
   KEGG R02757; MetaNetX MNXR107708

65. MAR00588, EC 2.3.1.51
   1-acylglycerol-3P pool + acyl-CoA pool → CoA + phosphatidate-LD-TAG pool  (cytosol)
   Genes: ABHD5 or AGPAT4 or MBOAT2 or AGPAT5 or AGPAT3 or AGPAT2 or MBOAT1 or LCLAT1 or AGPAT1
   Evidence: PMID 16620771
   KEGG R02241

66. MAR00596, EC 3.1.3.4
   H2O + phosphatidate-LD-TAG pool → 1,2-diacylglycerol-LD-TAG pool + Pi  (cytosol)
   Genes: PLPP1 or LPIN2 or PLPPR2 or PLPPR4 or PLPPR3 or LPIN3 or LPIN1 or PLPP2 or PLPP5 or PLPP3 or PLPP4
   Evidence: PMID 15258914, 8403799
   KEGG R02239 Closed in the default model.

67. MAR00674, EC 2.7.1.94
   1-acylglycerol-LD-PC pool + ATP → ADP + H+ + 1-acylglycerol-3P pool  (cytosol)
   Genes: AGK
   KEGG R02757

68. MAR00675, EC 2.7.1.94
   1-acylglycerol-LD-PE pool + ATP → ADP + H+ + 1-acylglycerol-3P pool  (cytosol)
   Genes: AGK
   KEGG R02757

69. MAR00676, EC 2.7.1.94
   1-acylglycerol-LD-PS pool + ATP → ADP + H+ + 1-acylglycerol-3P pool  (cytosol)
   Genes: AGK
   KEGG R02757

70. MAR00677, EC 2.7.1.94
   1-acylglycerol-LD-PI pool + ATP → ADP + H+ + 1-acylglycerol-3P pool  (cytosol)
   Genes: AGK
   KEGG R02757

71. MAR00678, EC 2.7.1.94
   1-acylglycerol-LD-SM pool + ATP → ADP + H+ + 1-acylglycerol-3P pool  (cytosol)
   Genes: AGK
   KEGG R02757

72. MAR04296, EC 4.2.3.2
   ethanolamine-phosphate + H2O → acetaldehyde + H+ + NH3 + Pi  (cytosol)
   Genes: ETNPPL
   Evidence: PMID 5498429
   Rhea 17890, 17889; KEGG R00748; MetaNetX MNXR105311 Closed in the default model.

73. MAR04390, EC 3.1.3.1
   DHAP + H2O → glycerone + Pi  (extracellular)
   Genes: ALPL or ALPP or ALPG or ALPI
   Evidence: PMID 1730777, 3042787
   KEGG R01010; MetaNetX MNXR95764 Closed in the default model.

74. MAR05254, EC 3.1.1.4
   H2O + PC-LD pool → 2-lysolecithin pool + H+ + fatty acid pool  (lysosome)
   Genes: PLA2G10 or PLA2G3 or PLA2G4C or PLA2G4A or PLA2G2D or PLA2G12A or PLA2G5 or PLA2G12B or PLA2G2F or PLA2G4D or PLB1 or PLA2G4F or JMJD7-PLA2G4B or PLA2G1B or PLAAT3 or PLA2G6 or PLA2G2C or PLA2G4E or PLA2G2A or PLA2G2E or PLA2G4B
   Evidence: PMID 11275266, 14744027, 7356635
   KEGG R01315 Closed in the default model.

Genes: AKR1B1, AKR1A1, ADH6, ADH1A, ADH7, ADH1B, ADH5, AKR1B10, ADH4, ADH1C, ALDH3A2, ALDH2, ALDH1B1, ALDH9A1, ALDH7A1, GPAM, GPAT3, GPAT4, GPAT2, ABHD5, AGPAT4, MBOAT2, AGPAT5, AGPAT3, AGPAT2, MBOAT1, LCLAT1, AGPAT1, PLPP1, LPIN2, PLPPR2, PLPPR4, PLPPR3, LPIN3, LPIN1, PLPP2, PLPP5, PLPP3, PLPP4, AGK, ETNPPL, ALPL, ALPP, ALPG, ALPI, PLA2G10, PLA2G3, PLA2G4C, PLA2G4A, PLA2G2D, PLA2G12A, PLA2G5, PLA2G12B, PLA2G2F, PLA2G4D, PLB1, PLA2G4F, JMJD7-PLA2G4B, PLA2G1B, PLAAT3, PLA2G6, PLA2G2C, PLA2G4E, PLA2G2A, PLA2G2E, PLA2G4B